One subsystem of iML1515 merged with rp_004_0005 (brsynth/dAMN-main-release), a genome-scale metabolic model of Escherichia coli str. K-12 substr. MG1655: 1 reaction.
The model file names no subsystems; reactions are grouped by the subsystem or pathway that their identifiers have in BiGG, VMH, KEGG or MetaCyc, so a group may be only a fragment of its pathway.

Boundary reactions, extracellular space, leaves the system: Glycerol.

Subsystem: glycerol degradation I